The Consensus Genome-Scale Metabolic Model of Yeast (hongzhonglu/digital_cell_course): Amino sugar and nucleotide sugar metabolism
Organism: Saccharomyces cerevisiae S288C
7 reactions and 8 genes.

1. chitin synthase (r_0272), EC 2.4.1.16
   UDP-N-acetyl-alpha-D-glucosamine → chitin + H+ + UDP  (cytoplasm)
   Genes: CHS3 [YBR023C] or CHS2 [YBR038W] or CHS1 [YNL192W]
   Evidence: PMID 16408321

2. phosphoglucosamine mutase (r_0890), EC 5.4.2.3
   alpha-D-glucosamine 1-phosphate ⇌ alpha-D-glucosamine 6-phosphate  (cytoplasm)
   Genes: PCM1 [YEL058W]
   Evidence: PMID 8174553

3. glucosamine-6-phosphate deaminase (r_0465)
   alpha-D-glucosamine 6-phosphate + H2O → ammonium + D-fructose 6-phosphate  (cytoplasm)
   Evidence: PMID 369615

4. N-acetylglucosamine-6-phosphate synthase (r_0760), EC 2.3.1.4
   acetyl-CoA + alpha-D-glucosamine 6-phosphate → CoA + H+ + N-acetyl-D-glucosamine 6-phosphate  (cytoplasm)
   Genes: GNA1 [YFL017C]
   Evidence: PMID 9867860
   Note: alternative MetaNetX ID MNXR124394 (PR #220) | rxnDirection curated (PR #227)

5. phosphoacetylglucosamine mutase (r_0882), EC 5.4.2.3
   N-acetyl-D-glucosamine 6-phosphate ⇌ N-acetyl-alpha-D-glucosamine 1-phosphate  (cytoplasm)
   Genes: PCM1 [YEL058W]
   Evidence: PMID 8174553

6. NADH:ferricytochrome-b5 oxidoreductase (r_4196), EC 1.6.2.2
   NADH + 2 Ferricytochrome b5 ⇌ H+ + NAD + 2 Ferrocytochrome b5  (endoplasmic reticulum membrane)
   Genes: CBR1 [YIL043C] or PGA3 [YML125C]
   Note: added after new annotation (PR #142)

7. NADH-cytochrome b5 reductase 1 (EC 1.6.2.2) (Microsomal cytochrome b reductase) (P35) (r_4197)
   NADH + 2 Ferricytochrome b5 ⇌ H+ + NAD + 2 Ferrocytochrome b5  (mitochondrion)
   Genes: CBR1 [YIL043C] or MCR1 [YKL150W] or PGA3 [YML125C]
   Note: added after new annotation (PR #142)